A KEGG organism pathway
Organism: Intestinibacter bartlettii (Prokaryotes > Bacteria > Clostridia > Intestinibacter)
The steps and any description are KEGG's general ones. This genome's genes are matched to them by orthology.
Only part of this genome's gene assignments is listed here. (part 1 of 5)

Reaction sequence 1:
1) Acetyl-[acyl-carrier protein] + Malonyl-[acyl-carrier protein] <=> Acetoacetyl-[acp]. Acetyl-[acyl-carrier protein] + Malonyl-[acyl-carrier protein] <=> Acetoacetyl-[acp] + CO2 + Acyl-carrier protein (R04355, EC 2.3.1.179). Catalysed by 3-oxoacyl-[acyl-carrier-protein] synthase II: fabF (NQ514_04780).
2) Acetoacetyl-[acp] <=> (3R)-3-Hydroxybutanoyl-[acyl-carrier protein]. (3R)-3-Hydroxybutanoyl-[acyl-carrier protein] + NADP+ <=> Acetoacetyl-[acp] + NADPH + H+ (R04533, EC 1.1.1.100). Catalysed by 3-oxoacyl-[acyl-carrier protein] reductase: fabG (NQ514_04775), fabG (NQ514_07955).
3) (3R)-3-Hydroxybutanoyl-[acyl-carrier protein] <=> But-2-enoyl-[acyl-carrier protein]. (3R)-3-Hydroxybutanoyl-[acyl-carrier protein] <=> But-2-enoyl-[acyl-carrier protein] + H2O (R04428, EC 4.2.1.59). Catalysed by 3-hydroxyacyl-[acyl-carrier-protein] dehydratase: fabZ (NQ514_04790).
4) But-2-enoyl-[acyl-carrier protein] <=> Butyryl-[acp]. Butyryl-[acp] + NAD+ <=> But-2-enoyl-[acyl-carrier protein] + NADH + H+ (R04429, EC 1.3.1.9). Catalysed by enoyl-[acyl-carrier protein] reductase II: fabK (NQ514_04765).
5) Butyryl-[acp] + Malonyl-[acyl-carrier protein] <=> 3-Oxohexanoyl-[acp]. Butyryl-[acp] + Malonyl-[acyl-carrier protein] <=> 3-Oxohexanoyl-[acp] + CO2 + Acyl-carrier protein (R04952, EC 2.3.1.179). Catalysed by 3-oxoacyl-[acyl-carrier-protein] synthase II: fabF.
6) 3-Oxohexanoyl-[acp] <=> (3R)-3-Hydroxyhexanoyl-[acyl-carrier protein]. (3R)-3-Hydroxyhexanoyl-[acyl-carrier protein] + NADP+ <=> 3-Oxohexanoyl-[acp] + NADPH + H+ (R04953, EC 1.1.1.100). Catalysed by 3-oxoacyl-[acyl-carrier protein] reductase: fabG.
7) (3R)-3-Hydroxyhexanoyl-[acyl-carrier protein] <=> trans-Hex-2-enoyl-[acp]. (3R)-3-Hydroxyhexanoyl-[acyl-carrier protein] <=> trans-Hex-2-enoyl-[acp] + H2O (R04954, EC 4.2.1.59). Catalysed by 3-hydroxyacyl-[acyl-carrier-protein] dehydratase: fabZ.
8) trans-Hex-2-enoyl-[acp] <=> Hexanoyl-[acp]. Hexanoyl-[acp] + NAD+ <=> trans-Hex-2-enoyl-[acp] + NADH + H+ (R04955, EC 1.3.1.9). Catalysed by enoyl-[acyl-carrier protein] reductase II: fabK.
9) Hexanoyl-[acp] + Malonyl-[acyl-carrier protein] <=> 3-Oxooctanoyl-[acp]. Hexanoyl-[acp] + Malonyl-[acyl-carrier protein] <=> 3-Oxooctanoyl-[acp] + CO2 + Acyl-carrier protein (R04957, EC 2.3.1.179). Catalysed by 3-oxoacyl-[acyl-carrier-protein] synthase II: fabF.
10) 3-Oxooctanoyl-[acp] <=> (3R)-3-Hydroxyoctanoyl-[acyl-carrier protein]. (3R)-3-Hydroxyoctanoyl-[acyl-carrier protein] + NADP+ <=> 3-Oxooctanoyl-[acp] + NADPH + H+ (R04536, EC 1.1.1.100). Catalysed by 3-oxoacyl-[acyl-carrier protein] reductase: fabG.
11) (3R)-3-Hydroxyoctanoyl-[acyl-carrier protein] <=> trans-Oct-2-enoyl-[acp]. (3R)-3-Hydroxyoctanoyl-[acyl-carrier protein] <=> trans-Oct-2-enoyl-[acp] + H2O (R04537, EC 4.2.1.59). Catalysed by 3-hydroxyacyl-[acyl-carrier-protein] dehydratase: fabZ.
12) trans-Oct-2-enoyl-[acp] <=> Octanoyl-[acp]. Octanoyl-[acp] + NAD+ <=> trans-Oct-2-enoyl-[acp] + NADH + H+ (R04958, EC 1.3.1.9). Catalysed by enoyl-[acyl-carrier protein] reductase II: fabK.
13) Octanoyl-[acp] + Malonyl-[acyl-carrier protein] <=> 3-Oxodecanoyl-[acp]. Octanoyl-[acp] + Malonyl-[acyl-carrier protein] <=> 3-Oxodecanoyl-[acp] + CO2 + Acyl-carrier protein (R04960, EC 2.3.1.179). Catalysed by 3-oxoacyl-[acyl-carrier-protein] synthase II: fabF.
14) 3-Oxodecanoyl-[acp] <=> (3R)-3-Hydroxydecanoyl-[acyl-carrier protein]. (3R)-3-Hydroxydecanoyl-[acyl-carrier protein] + NADP+ <=> 3-Oxodecanoyl-[acp] + NADPH (R04534, EC 1.1.1.100). Catalysed by 3-oxoacyl-[acyl-carrier protein] reductase: fabG.
15) (3R)-3-Hydroxydecanoyl-[acyl-carrier protein] <=> trans-Dec-2-enoyl-[acp]. (3R)-3-Hydroxydecanoyl-[acyl-carrier protein] <=> trans-Dec-2-enoyl-[acp] + H2O (R04535, EC 4.2.1.59). Catalysed by 3-hydroxyacyl-[acyl-carrier-protein] dehydratase: fabZ.
16) trans-Dec-2-enoyl-[acp] <=> Decanoyl-[acp]. Decanoyl-[acp] + NAD+ <=> trans-Dec-2-enoyl-[acp] + NADH + H+ (R04961, EC 1.3.1.9). Catalysed by enoyl-[acyl-carrier protein] reductase II: fabK.
17) Decanoyl-[acp] + Malonyl-[acyl-carrier protein] <=> 3-Oxododecanoyl-[acp]. Decanoyl-[acp] + Malonyl-[acyl-carrier protein] <=> 3-Oxododecanoyl-[acp] + CO2 + Acyl-carrier protein (R04963, EC 2.3.1.179). Catalysed by 3-oxoacyl-[acyl-carrier-protein] synthase II: fabF.
18) 3-Oxododecanoyl-[acp] <=> (3R)-3-Hydroxydodecanoyl-[acyl-carrier protein]. (3R)-3-Hydroxydodecanoyl-[acyl-carrier protein] + NADP+ <=> 3-Oxododecanoyl-[acp] + NADPH + H+ (R04964, EC 1.1.1.100). Catalysed by 3-oxoacyl-[acyl-carrier protein] reductase: fabG.
19) (3R)-3-Hydroxydodecanoyl-[acyl-carrier protein] <=> trans-Dodec-2-enoyl-[acp]. (3R)-3-Hydroxydodecanoyl-[acyl-carrier protein] <=> trans-Dodec-2-enoyl-[acp] + H2O (R04965, EC 4.2.1.59). Catalysed by 3-hydroxyacyl-[acyl-carrier-protein] dehydratase: fabZ.
20) trans-Dodec-2-enoyl-[acp] <=> Dodecanoyl-[acyl-carrier protein]. Dodecanoyl-[acyl-carrier protein] + NAD+ <=> trans-Dodec-2-enoyl-[acp] + NADH + H+ (R04724, EC 1.3.1.9). Catalysed by enoyl-[acyl-carrier protein] reductase II: fabK.
21) Dodecanoyl-[acyl-carrier protein] + Malonyl-[acyl-carrier protein] <=> 3-Oxotetradecanoyl-[acp]. Dodecanoyl-[acyl-carrier protein] + Malonyl-[acyl-carrier protein] <=> 3-Oxotetradecanoyl-[acp] + CO2 + Acyl-carrier protein (R04726, EC 2.3.1.179). Catalysed by 3-oxoacyl-[acyl-carrier-protein] synthase II: fabF.
22) 3-Oxotetradecanoyl-[acp] <=> (3R)-3-Hydroxytetradecanoyl-[acyl-carrier protein]. (3R)-3-Hydroxytetradecanoyl-[acyl-carrier protein] + NADP+ <=> 3-Oxotetradecanoyl-[acp] + NADPH + H+ (R04566, EC 1.1.1.100). Catalysed by 3-oxoacyl-[acyl-carrier protein] reductase: fabG.
23) (3R)-3-Hydroxytetradecanoyl-[acyl-carrier protein] <=> trans-Tetradec-2-enoyl-[acp]. (3R)-3-Hydroxytetradecanoyl-[acyl-carrier protein] <=> trans-Tetradec-2-enoyl-[acp] + H2O (R04568, EC 4.2.1.59). Catalysed by 3-hydroxyacyl-[acyl-carrier-protein] dehydratase: fabZ.
24) trans-Tetradec-2-enoyl-[acp] <=> Tetradecanoyl-[acp]. Tetradecanoyl-[acp] + NAD+ <=> trans-Tetradec-2-enoyl-[acp] + NADH + H+ (R04966, EC 1.3.1.9). Catalysed by enoyl-[acyl-carrier protein] reductase II: fabK.
25) Tetradecanoyl-[acp] + Malonyl-[acyl-carrier protein] <=> 3-Oxohexadecanoyl-[acp]. Tetradecanoyl-[acp] + Malonyl-[acyl-carrier protein] <=> 3-Oxohexadecanoyl-[acp] + CO2 + Acyl-carrier protein (R04968, EC 2.3.1.179). Catalysed by 3-oxoacyl-[acyl-carrier-protein] synthase II: fabF.
26) 3-Oxohexadecanoyl-[acp] <=> (3R)-3-Hydroxypalmitoyl-[acyl-carrier protein]. (3R)-3-Hydroxypalmitoyl-[acyl-carrier protein] + NADP+ <=> 3-Oxohexadecanoyl-[acp] + NADPH + H+ (R04543, EC 1.1.1.100). Catalysed by 3-oxoacyl-[acyl-carrier protein] reductase: fabG.
27) (3R)-3-Hydroxypalmitoyl-[acyl-carrier protein] <=> trans-Hexadec-2-enoyl-[acp]. (3R)-3-Hydroxypalmitoyl-[acyl-carrier protein] <=> trans-Hexadec-2-enoyl-[acp] + H2O (R04544, EC 4.2.1.59). Catalysed by 3-hydroxyacyl-[acyl-carrier-protein] dehydratase: fabZ.
28) trans-Hexadec-2-enoyl-[acp] <=> Hexadecanoyl-[acp]. Hexadecanoyl-[acp] + NAD+ <=> trans-Hexadec-2-enoyl-[acp] + NADH + H+ (R04969, EC 1.3.1.9). Catalysed by enoyl-[acyl-carrier protein] reductase II: fabK.

Reaction sequence 2:
1) alpha-D-Glucose <=> alpha-D-Glucose 6-phosphate. ATP + alpha-D-Glucose <=> ADP + alpha-D-Glucose 6-phosphate (R01786, EC 2.7.1.2). Catalysed by glucokinase: NQ514_02600, NQ514_02660.
2) alpha-D-Glucose 6-phosphate <=> D-Fructose 6-phosphate (R13199, EC 5.3.1.9). Catalysed by glucose-6-phosphate isomerase: NQ514_03385.
3) D-Fructose 6-phosphate <=> D-Fructose 1,6-bisphosphate. ATP + D-Fructose 6-phosphate <=> ADP + D-Fructose 1,6-bisphosphate (R00756, EC 2.7.1.11). Catalysed by 6-phosphofructokinase 1: pfkA (NQ514_03215).
4) D-Fructose 1,6-bisphosphate <=> Glycerone phosphate + D-Glyceraldehyde 3-phosphate (R01068, EC 4.1.2.13). Catalysed by fructose-bisphosphate aldolase, class I: NQ514_04135; fructose-bisphosphate aldolase, class II: NQ514_10120, fba (NQ514_13580).
5) Glycerone phosphate <=> D-Glyceraldehyde 3-phosphate. D-Glyceraldehyde 3-phosphate <=> Glycerone phosphate (R01015, EC 5.3.1.1). Catalysed by triosephosphate isomerase (TIM): tpiA (NQ514_03700).
6) D-Glyceraldehyde 3-phosphate <=> 3-Phospho-D-glyceroyl phosphate. D-Glyceraldehyde 3-phosphate + Orthophosphate + NAD+ <=> 3-Phospho-D-glyceroyl phosphate + NADH + H+ (R01061, EC 1.2.1.12). Catalysed by glyceraldehyde 3-phosphate dehydrogenase (phosphorylating): gap (NQ514_03690), gap (NQ514_08980).
7) 3-Phospho-D-glyceroyl phosphate <=> 3-Phospho-D-glycerate. ATP + 3-Phospho-D-glycerate <=> ADP + 3-Phospho-D-glyceroyl phosphate (R01512, EC 2.7.2.3). Catalysed by phosphoglycerate kinase: NQ514_03695.
8) 3-Phospho-D-glycerate <=> 2-Phospho-D-glycerate. 2-Phospho-D-glycerate <=> 3-Phospho-D-glycerate (R01518, EC 5.4.2.12). Catalysed by 2,3-bisphosphoglycerate-independent phosphoglycerate mutase: gpmI (NQ514_03705).
9) 2-Phospho-D-glycerate <=> Phosphoenolpyruvate. 2-Phospho-D-glycerate <=> Phosphoenolpyruvate + H2O (R00658, EC 4.2.1.11). Catalysed by enolase 1/2/3: eno (NQ514_03710).
10) Phosphoenolpyruvate <=> Pyruvate. ATP + Pyruvate <=> ADP + Phosphoenolpyruvate (R00200, EC 2.7.1.40). Catalysed by pyruvate kinase: pyk (NQ514_03220).

Reaction sequence 3:
1) Cob(II)yrinate a,c diamide <=> Adenosyl cobyrinate a,c diamide. 2 ATP + 2 Cob(II)yrinate a,c diamide + [Reduced NADPH---hemoprotein reductase] <=> 2 Triphosphate + 2 Adenosyl cobyrinate a,c diamide + [Oxidized NADPH---hemoprotein reductase] (R12184, EC 2.5.1.17). Catalysed by cob(I)alamin adenosyltransferase: NQ514_08230.
2) Adenosyl cobyrinate a,c diamide <=> Adenosyl cobyrinate hexaamide. Adenosyl cobyrinate a,c diamide + 4 L-Glutamine + 4 ATP + 4 H2O <=> Adenosyl cobyrinate hexaamide + 4 L-Glutamate + 4 Orthophosphate + 4 ADP (R05225, EC 6.3.5.10). Catalysed by adenosylcobyric acid synthase: NQ514_13860.
3) Adenosyl cobyrinate hexaamide <=> Adenosyl cobinamide. ATP + Adenosyl cobyrinate hexaamide + (R)-1-Aminopropan-2-ol <=> ADP + Orthophosphate + Adenosyl cobinamide (R07302, EC 6.3.1.10). Catalysed by adenosylcobinamide-phosphate synthase: cbiB (NQ514_13850).
4) Adenosyl cobinamide <=> Adenosyl cobinamide phosphate. Adenosyl cobinamide + ATP <=> Adenosyl cobinamide phosphate + ADP (R05221, EC 2.7.1.156). Catalysed by adenosylcobinamide kinase / adenosylcobinamide-phosphate guanylyltransferase: cobU (NQ514_13875). Alternatively: Adenosyl cobinamide + GTP <=> Adenosyl cobinamide phosphate + GDP (R06558, EC 2.7.1.156). Catalysed by adenosylcobinamide kinase / adenosylcobinamide-phosphate guanylyltransferase: cobU.
- Alternative to steps 3-4: Adenosyl cobyrinate hexaamide <=> Adenosyl cobinamide phosphate. Adenosyl cobyrinate hexaamide + D-1-Aminopropan-2-ol O-phosphate + ATP <=> Adenosyl cobinamide phosphate + ADP + Orthophosphate (R06529, EC 6.3.1.10). Catalysed by adenosylcobinamide-phosphate synthase: cbiB.
5) Adenosyl cobinamide phosphate <=> Adenosine-GDP-cobinamide. Adenosyl cobinamide phosphate + GTP <=> Adenosine-GDP-cobinamide + Diphosphate (R05222, EC 2.7.7.62). Catalysed by adenosylcobinamide kinase / adenosylcobinamide-phosphate guanylyltransferase: cobU.
6) New starting compound: Dimethylbenzimidazole <=> N1-(5-Phospho-alpha-D-ribosyl)-5,6-dimethylbenzimidazole. Nicotinate D-ribonucleotide + Dimethylbenzimidazole <=> Nicotinate + N1-(5-Phospho-alpha-D-ribosyl)-5,6-dimethylbenzimidazole + H+ (R04148, EC 2.4.2.21). Catalysed by nicotinate-nucleotide--dimethylbenzimidazole phosphoribosyltransferase: cobT (NQ514_13880).
7) N1-(5-Phospho-alpha-D-ribosyl)-5,6-dimethylbenzimidazole <=> alpha-Ribazole. N1-(5-Phospho-alpha-D-ribosyl)-5,6-dimethylbenzimidazole + H2O <=> alpha-Ribazole + Orthophosphate (R04594, EC 3.1.3.73). Catalysed by alpha-ribazole phosphatase: NQ514_13865.
8) Adenosine-GDP-cobinamide + alpha-Ribazole <=> Cobamide coenzyme. Cobamide coenzyme + GMP <=> Adenosine-GDP-cobinamide + alpha-Ribazole (R05223, EC 2.7.8.26). Catalysed by adenosylcobinamide-GDP ribazoletransferase: cobS (NQ514_13870).

Reaction sequence 4:
1) CO2 <=> CO. CO + H2O + 2 Oxidized ferredoxin <=> CO2 + 2 Reduced ferredoxin + 2 H+ (R07157, EC 1.2.7.4). Catalysed by anaerobic carbon-monoxide dehydrogenase iron sulfur subunit: NQ514_02300; anaerobic carbon-monoxide dehydrogenase catalytic subunit: cooS (NQ514_02295), cooS (NQ514_13145).
2) From the substrate of step 1: CO2 <=> Formate. CO2 + Hydrogen <=> Formate (R12754, EC 1.17.98.5). Catalysed by formate dehydrogenase (hydrogenase) / hydrogen-dependent carbon dioxide reductase: fdhF (NQ514_03145).
3) Formate + Tetrahydrofolate <=> 10-Formyltetrahydrofolate. Tetrahydrofolate + Formate + ATP <=> ADP + Orthophosphate + 10-Formyltetrahydrofolate (R00943, EC 6.3.4.3). Catalysed by formate--tetrahydrofolate ligase: NQ514_02865, NQ514_04840, NQ514_13135.
4) 10-Formyltetrahydrofolate <=> 5,10-Methenyltetrahydrofolate. 5,10-Methenyltetrahydrofolate + H2O <=> 10-Formyltetrahydrofolate + H+ (R01655, EC 3.5.4.9). Catalysed by methylenetetrahydrofolate dehydrogenase (NADP+) / methenyltetrahydrofolate cyclohydrolase: NQ514_13125; methenyltetrahydrofolate cyclohydrolase: NQ514_05505, NQ514_13130.
5) 5,10-Methenyltetrahydrofolate <=> 5,10-Methylenetetrahydrofolate. 5,10-Methylenetetrahydrofolate + NADP+ <=> 5,10-Methenyltetrahydrofolate + NADPH (R01220, EC 1.5.1.5). Catalysed by methylenetetrahydrofolate dehydrogenase (NADP+) / methenyltetrahydrofolate cyclohydrolase: NQ514_13125.
6) 5,10-Methylenetetrahydrofolate <=> 5-Methyltetrahydrofolate. 5-Methyltetrahydrofolate + NAD+ <=> 5,10-Methylenetetrahydrofolate + NADH + H+ (R07168, EC 1.5.1.54). Catalysed by methylenetetrahydrofolate reductase (NADH): NQ514_13115.
7) CO + 5-Methyltetrahydrofolate => Tetrahydrofolate + Acetyl-CoA. 5-Methyltetrahydrofolate + Co(I) corrinoid protein + H+ <=> Methyl-Co(III) corrinoid protein + Tetrahydrofolate (R02289, EC 2.1.1.258). Catalysed by 5-methyltetrahydrofolate corrinoid/iron sulfur protein methyltransferase: NQ514_12800, acsE (NQ514_13090). Then: Acetyl-CoA + Co(I) corrinoid protein + H+ <=> CO + Methyl-Co(III) corrinoid protein + CoA (R08433, EC 2.3.1.169). Catalysed by acetyl-CoA synthase: acsB (NQ514_13085). Alternatively: Tetrahydrofolate + Acetyl-CoA <=> 5-Methyltetrahydrofolate + CoA + CO (R10243, EC 2.1.1.258, 2.3.1.169). Catalysed by acetyl-CoA decarbonylase/synthase, CODH/ACS complex subunit delta: acsD (NQ514_13100); acetyl-CoA decarbonylase/synthase, CODH/ACS complex subunit gamma: acsC (NQ514_13095); acetyl-CoA synthase: acsB; 5-methyltetrahydrofolate corrinoid/iron sulfur protein methyltransferase: NQ514_12800, acsE.

Reaction sequence 5:
1) GTP <=> Formamidopyrimidine nucleoside triphosphate. GTP + H2O <=> Formamidopyrimidine nucleoside triphosphate (R00428, EC 3.5.4.16). Catalysed by GTP cyclohydrolase IA: folE (NQ514_07860).
2) Formamidopyrimidine nucleoside triphosphate <=> 2,5-Diaminopyrimidine nucleoside triphosphate. Formamidopyrimidine nucleoside triphosphate + H2O <=> 2,5-Diaminopyrimidine nucleoside triphosphate + Formate (R05046, EC 3.5.4.16). Catalysed by GTP cyclohydrolase IA: folE.
3) 2,5-Diaminopyrimidine nucleoside triphosphate <=> 2,5-Diamino-6-(5'-triphosphoryl-3',4'-trihydroxy-2'-oxopentyl)-amino-4-oxopyrimidine (R05048, EC 3.5.4.16). Catalysed by GTP cyclohydrolase IA: folE.
4) 2,5-Diamino-6-(5'-triphosphoryl-3',4'-trihydroxy-2'-oxopentyl)-amino-4-oxopyrimidine <=> 7,8-Dihydroneopterin 3'-triphosphate. 7,8-Dihydroneopterin 3'-triphosphate + H2O <=> 2,5-Diamino-6-(5'-triphosphoryl-3',4'-trihydroxy-2'-oxopentyl)-amino-4-oxopyrimidine (R04639, EC 3.5.4.16). Catalysed by GTP cyclohydrolase IA: folE.
5) 7,8-Dihydroneopterin 3'-triphosphate <=> 6-Carboxy-5,6,7,8-tetrahydropterin. 7,8-Dihydroneopterin 3'-triphosphate + H2O <=> 6-Carboxy-5,6,7,8-tetrahydropterin + Acetaldehyde + Triphosphate (R09959, EC 4.1.2.50). Catalysed by 6-pyruvoyltetrahydropterin/6-carboxytetrahydropterin synthase: NQ514_01410.
6) 6-Carboxy-5,6,7,8-tetrahydropterin <=> 7-Carboxy-7-carbaguanine. 6-Carboxy-5,6,7,8-tetrahydropterin <=> 7-Carboxy-7-carbaguanine + Ammonia (R10002, EC 4.3.99.3). Catalysed by 7-carboxy-7-deazaguanine synthase: queE (NQ514_01405).
7) 7-Carboxy-7-carbaguanine <=> 7-Cyano-7-carbaguanine. 2 ATP + Ammonia + 7-Carboxy-7-carbaguanine <=> 2 AMP + 2 Diphosphate + 7-Cyano-7-carbaguanine (R09978, EC 6.3.4.20). Catalysed by 7-cyano-7-deazaguanine synthase: queC (NQ514_01400).
8) 7-Cyano-7-carbaguanine <=> 7-Aminomethyl-7-carbaguanine. 7-Aminomethyl-7-carbaguanine + 2 NADP+ <=> 7-Cyano-7-carbaguanine + 2 NADPH + 2 H+ (R07605, EC 1.7.1.13). Catalysed by 7-cyano-7-deazaguanine reductase: queF (NQ514_01395).

Reaction sequence 6:
1) D-Fructose 6-phosphate <=> D-Glucosamine 6-phosphate. L-Glutamine + D-Fructose 6-phosphate <=> L-Glutamate + D-Glucosamine 6-phosphate (R00768, EC 2.6.1.16). Catalysed by glutamine---fructose-6-phosphate transaminase (isomerizing): glmS (NQ514_02060).
2) D-Glucosamine 6-phosphate <=> alpha-D-Glucosamine 1-phosphate. alpha-D-Glucosamine 1-phosphate <=> D-Glucosamine 6-phosphate (R02060, EC 5.4.2.10). Catalysed by phosphoglucosamine mutase: glmM (NQ514_02055).
3) alpha-D-Glucosamine 1-phosphate <=> N-Acetyl-alpha-D-glucosamine 1-phosphate. Acetyl-CoA + alpha-D-Glucosamine 1-phosphate <=> CoA + N-Acetyl-alpha-D-glucosamine 1-phosphate (R05332, EC 2.3.1.157). Catalysed by bifunctional UDP-N-acetylglucosamine pyrophosphorylase / glucosamine-1-phosphate N-acetyltransferase: glmU (NQ514_00245).
4) N-Acetyl-alpha-D-glucosamine 1-phosphate <=> UDP-N-acetyl-alpha-D-glucosamine. UTP + N-Acetyl-alpha-D-glucosamine 1-phosphate <=> Diphosphate + UDP-N-acetyl-alpha-D-glucosamine (R00416, EC 2.7.7.23). Catalysed by bifunctional UDP-N-acetylglucosamine pyrophosphorylase / glucosamine-1-phosphate N-acetyltransferase: glmU.
5) UDP-N-acetyl-alpha-D-glucosamine <=> UDP-N-acetyl-3-(1-carboxyvinyl)-D-glucosamine. Phosphoenolpyruvate + UDP-N-acetyl-alpha-D-glucosamine <=> UDP-N-acetyl-3-(1-carboxyvinyl)-D-glucosamine + Orthophosphate (R00660, EC 2.5.1.7). Catalysed by UDP-N-acetylglucosamine 1-carboxyvinyltransferase: murA (NQ514_02090).
6) UDP-N-acetyl-3-(1-carboxyvinyl)-D-glucosamine <=> UDP-N-acetylmuramate. UDP-N-acetylmuramate + NAD+ <=> UDP-N-acetyl-3-(1-carboxyvinyl)-D-glucosamine + NADH + H+ (R03191, EC 1.3.1.98). Catalysed by UDP-N-acetylmuramate dehydrogenase: murB (NQ514_03180). Alternatively: UDP-N-acetylmuramate + NADP+ <=> UDP-N-acetyl-3-(1-carboxyvinyl)-D-glucosamine + NADPH + H+ (R03192, EC 1.3.1.98). Catalysed by UDP-N-acetylmuramate dehydrogenase: murB.

Reaction sequence 7:
1) L-Aspartate <=> Iminoaspartate. L-Aspartate + Oxygen <=> Iminoaspartate + Hydrogen peroxide (R00481, EC 1.4.3.16). Catalysed by L-aspartate oxidase: NQ514_01110.
2) Iminoaspartate <=> Quinolinate. Quinolinate + 2 H2O + Orthophosphate <=> Iminoaspartate + Glycerone phosphate (R04292, EC 2.5.1.72). Catalysed by quinolinate synthase: nadA (NQ514_01105).
3) Quinolinate <=> Nicotinate D-ribonucleotide. Nicotinate D-ribonucleotide + Diphosphate + CO2 <=> Quinolinate + 5-Phospho-alpha-D-ribose 1-diphosphate (R03348, EC 2.4.2.19). Catalysed by nicotinate-nucleotide pyrophosphorylase (carboxylating): nadC (NQ514_01115).
4) Nicotinate D-ribonucleotide <=> Deamino-NAD+. ATP + Nicotinate D-ribonucleotide <=> Diphosphate + Deamino-NAD+ (R03005, EC 2.7.7.18). Catalysed by nicotinate-nucleotide adenylyltransferase: nadD (NQ514_05910).
5) Deamino-NAD+ <=> NAD+. ATP + Deamino-NAD+ + Ammonia <=> AMP + Diphosphate + NAD+ (R00189, EC 6.3.1.5). Catalysed by NAD+ synthase: nadE (NQ514_12840). Alternatively: ATP + Deamino-NAD+ + L-Glutamine + H2O <=> AMP + Diphosphate + NAD+ + L-Glutamate (R00257, EC 6.3.5.1). Catalysed by NAD+ synthase (glutamine-hydrolysing): NQ514_12725.

Reaction sequence 8:
1) L-Aspartate <=> 4-Phospho-L-aspartate. ATP + L-Aspartate <=> ADP + 4-Phospho-L-aspartate (R00480, EC 2.7.2.4). Catalysed by aspartate kinase: dapG (NQ514_06815), NQ514_07745.
2) 4-Phospho-L-aspartate <=> L-Aspartate 4-semialdehyde. L-Aspartate 4-semialdehyde + Orthophosphate + NADP+ <=> 4-Phospho-L-aspartate + NADPH + H+ (R02291, EC 1.2.1.11). Catalysed by aspartate-semialdehyde dehydrogenase: NQ514_03610.
3) L-Aspartate 4-semialdehyde <=> L-Homoserine. L-Homoserine + NAD+ <=> L-Aspartate 4-semialdehyde + NADH + H+ (R01773, EC 1.1.1.3). Catalysed by homoserine dehydrogenase: NQ514_08990. Alternatively: L-Homoserine + NADP+ <=> L-Aspartate 4-semialdehyde + NADPH + H+ (R01775, EC 1.1.1.3). Catalysed by homoserine dehydrogenase: NQ514_08990.
4) L-Homoserine <=> O-Phospho-L-homoserine. ATP + L-Homoserine <=> ADP + O-Phospho-L-homoserine (R01771, EC 2.7.1.39). Catalysed by homoserine kinase: thrB (NQ514_07425).
5) O-Phospho-L-homoserine <=> L-Threonine. O-Phospho-L-homoserine + H2O <=> L-Threonine + Orthophosphate (R01466, EC 4.2.3.1). Catalysed by threonine synthase: thrC (NQ514_07430).

Reaction sequence 9:
1) L-Glutamate <=> N-Acetyl-L-glutamate. Acetyl-CoA + L-Glutamate <=> CoA + N-Acetyl-L-glutamate (R00259, EC 2.3.1.1). Catalysed by glutamate N-acetyltransferase / amino-acid N-acetyltransferase: argJ (NQ514_13755).
2) N-Acetyl-L-glutamate <=> N-Acetyl-L-glutamate 5-phosphate. ATP + N-Acetyl-L-glutamate <=> ADP + N-Acetyl-L-glutamate 5-phosphate (R02649, EC 2.7.2.8). Catalysed by acetylglutamate kinase: argB (NQ514_13750).
3) N-Acetyl-L-glutamate 5-phosphate <=> N-Acetyl-L-glutamate 5-semialdehyde. N-Acetyl-L-glutamate 5-semialdehyde + Orthophosphate + NADP+ <=> N-Acetyl-L-glutamate 5-phosphate + NADPH + H+ (R03443, EC 1.2.1.38). Catalysed by N-acetyl-gamma-glutamyl-phosphate reductase: argC (NQ514_13760).
4) N-Acetyl-L-glutamate 5-semialdehyde <=> N-Acetylornithine. N-Acetylornithine + 2-Oxoglutarate <=> N-Acetyl-L-glutamate 5-semialdehyde + L-Glutamate (R02283, EC 2.6.1.11). Catalysed by acetylornithine/N-succinyldiaminopimelate aminotransferase: NQ514_13745.
5) N-Acetylornithine <=> L-Ornithine. N-Acetylornithine + L-Glutamate <=> L-Ornithine + N-Acetyl-L-glutamate (R02282, EC 2.3.1.35). Catalysed by glutamate N-acetyltransferase / amino-acid N-acetyltransferase: argJ.

Reaction sequence 10:
1) D-Fructose 6-phosphate + D-Glyceraldehyde 3-phosphate <=> D-Erythrose 4-phosphate + D-Xylulose 5-phosphate (R01067, EC 2.2.1.1). Catalysed by transketolase: NQ514_00025, NQ514_00030, tkt (NQ514_07180).
2) D-Erythrose 4-phosphate + D-Fructose 6-phosphate <=> Sedoheptulose 7-phosphate + D-Glyceraldehyde 3-phosphate. Sedoheptulose 7-phosphate + D-Glyceraldehyde 3-phosphate <=> D-Erythrose 4-phosphate + D-Fructose 6-phosphate (R08575, EC 2.2.1.2). Catalysed by transaldolase: fsa (NQ514_07175).
3) Sedoheptulose 7-phosphate + D-Glyceraldehyde 3-phosphate <=> D-Ribose 5-phosphate + D-Xylulose 5-phosphate (R01641, EC 2.2.1.1). Catalysed by transketolase: NQ514_00025, NQ514_00030, tkt.
4) D-Xylulose 5-phosphate <=> D-Ribulose 5-phosphate. D-Ribulose 5-phosphate <=> D-Xylulose 5-phosphate (R01529, EC 5.1.3.1). Catalysed by ribulose-phosphate 3-epimerase: rpe (NQ514_06095).
5) D-Ribulose 5-phosphate <=> D-Ribose 5-phosphate. D-Ribose 5-phosphate <=> D-Ribulose 5-phosphate (R01056, EC 5.3.1.6). Catalysed by ribose 5-phosphate isomerase B: rpiB (NQ514_00110).

Reaction sequence 11:
1) Pantothenate <=> D-4'-Phosphopantothenate. ATP + Pantothenate <=> ADP + D-4'-Phosphopantothenate (R03018, EC 2.7.1.33). Catalysed by type III pantothenate kinase: NQ514_00495.
2) D-4'-Phosphopantothenate <=> (R)-4'-Phosphopantothenoyl-L-cysteine. CTP + D-4'-Phosphopantothenate + L-Cysteine <=> CMP + Diphosphate + (R)-4'-Phosphopantothenoyl-L-cysteine (R04231, EC 6.3.2.5). Catalysed by phosphopantothenoylcysteine decarboxylase / phosphopantothenate---cysteine ligase: coaBC (NQ514_06045).
3) (R)-4'-Phosphopantothenoyl-L-cysteine <=> Pantetheine 4'-phosphate. (R)-4'-Phosphopantothenoyl-L-cysteine <=> Pantetheine 4'-phosphate + CO2 (R03269, EC 4.1.1.36). Catalysed by phosphopantothenoylcysteine decarboxylase / phosphopantothenate---cysteine ligase: coaBC.
4) Pantetheine 4'-phosphate <=> Dephospho-CoA. ATP + Pantetheine 4'-phosphate <=> Diphosphate + Dephospho-CoA (R03035, EC 2.7.7.3). Catalysed by pantetheine-phosphate adenylyltransferase: coaD (NQ514_06150).
5) Dephospho-CoA <=> CoA. ATP + Dephospho-CoA <=> ADP + CoA (R00130, EC 2.7.1.24). Catalysed by dephospho-CoA kinase: coaE (NQ514_05700).

Reaction sequence 12 (genes listed for only part of it):
1) L-Histidine <=> Urocanate. L-Histidine <=> Urocanate + Ammonia (R01168, EC 4.3.1.3). Catalysed by histidine ammonia-lyase: hutH (NQ514_05485).
2) Urocanate <=> 4-Imidazolone-5-propanoate. 4-Imidazolone-5-propanoate <=> Urocanate + H2O (R02914, EC 4.2.1.49). Catalysed by urocanate hydratase: NQ514_05490.
3) 4-Imidazolone-5-propanoate <=> N-Formimino-L-glutamate. 4-Imidazolone-5-propanoate + H2O <=> N-Formimino-L-glutamate (R02288, EC 3.5.2.7). Catalysed by imidazolonepropionase: hutI (NQ514_05500).
4) N-Formimino-L-glutamate <=> N-Formyl-L-glutamate. Reaction R02286.
5) N-Formyl-L-glutamate <=> L-Glutamate. Reaction R00525.
- Alternative to steps 4-5: N-Formimino-L-glutamate <=> L-Glutamate. 5-Formiminotetrahydrofolate + L-Glutamate <=> Tetrahydrofolate + N-Formimino-L-glutamate (R02287, EC 2.1.2.5). Catalysed by glutamate formiminotransferase / 5-formyltetrahydrofolate cyclo-ligase: ftcD (NQ514_05495).

Reaction sequence 13:
1) 3-Methyl-2-oxobutanoic acid + Acetyl-CoA <=> alpha-Isopropylmalate. alpha-Isopropylmalate + CoA <=> Acetyl-CoA + 3-Methyl-2-oxobutanoic acid + H2O (R01213, EC 2.3.3.13). Catalysed by 2-isopropylmalate synthase: leuA (NQ514_12485).
2) alpha-Isopropylmalate => (2R,3S)-3-Isopropylmalate. alpha-Isopropylmalate <=> 2-Isopropylmaleate + H2O (R03968, EC 4.2.1.33). Catalysed by 3-isopropylmalate/(R)-2-methylmalate dehydratase large subunit: leuC (NQ514_12480); 3-isopropylmalate/(R)-2-methylmalate dehydratase small subunit: leuD (NQ514_12475). Then: (2R,3S)-3-Isopropylmalate <=> 2-Isopropylmaleate + H2O (R04001, EC 4.2.1.33). Catalysed by 3-isopropylmalate/(R)-2-methylmalate dehydratase large subunit: leuC; 3-isopropylmalate/(R)-2-methylmalate dehydratase small subunit: leuD.
3) (2R,3S)-3-Isopropylmalate <=> 4-Methyl-2-oxopentanoate. (2R,3S)-3-Isopropylmalate + NAD+ <=> (2S)-2-Isopropyl-3-oxosuccinate + NADH + H+ (R04426, EC 1.1.1.85). Catalysed by 3-isopropylmalate dehydrogenase: leuB (NQ514_12470). Then: 4-Methyl-2-oxopentanoate + CO2 <=> (2S)-2-Isopropyl-3-oxosuccinate (R01652). Non-enzymatic.

Reaction sequence 14 (genes listed for only part of it):
1) Acetyl-CoA <=> Malonyl-CoA. ATP + Acetyl-CoA + HCO3- <=> ADP + Orthophosphate + Malonyl-CoA (R00742, EC 6.4.1.2). Catalysed by acetyl-CoA carboxylase, biotin carboxylase subunit: NQ514_04795; acetyl-CoA carboxylase carboxyl transferase subunit alpha: NQ514_04805; acetyl-CoA carboxylase carboxyl transferase subunit beta: accD (NQ514_04800); acetyl-CoA carboxylase biotin carboxyl carrier protein: accB (NQ514_04785).
2) Malonyl-CoA <=> Malonyl-[acyl-carrier protein]. Malonyl-CoA + Acyl-carrier protein <=> CoA + Malonyl-[acyl-carrier protein] (R01626, EC 2.3.1.39). Catalysed by [acyl-carrier-protein] S-malonyltransferase: fabD (NQ514_04770).
3) From the substrate of step 1: Acetyl-CoA <=> Acetyl-[acyl-carrier protein]. Reaction R01624.
4) Acetyl-[acyl-carrier protein] + Malonyl-[acyl-carrier protein] <=> Acetoacetyl-[acp]. Reaction R04355 (fabF), as in step 1 of reaction sequence 1.
- Alternative to steps 3-4: Acetyl-CoA + Malonyl-[acyl-carrier protein] <=> Acetoacetyl-[acp]. Acetyl-CoA + Malonyl-[acyl-carrier protein] <=> Acetoacetyl-[acp] + CoA + CO2 (R10707, EC 2.3.1.180). Catalysed by 3-oxoacyl-[acyl-carrier-protein] synthase III: NQ514_04755.

Reaction sequence 15 (genes listed for only part of it):
1) Pyruvate + Thiamin diphosphate => 2-(alpha-Hydroxyethyl)thiamine diphosphate. Pyruvate + Thiamin diphosphate <=> 2-(alpha-Hydroxyethyl)thiamine diphosphate + CO2 (R00014, EC 2.2.1.6). Catalysed by acetolactate synthase I/II/III large subunit: ilvB (NQ514_09110).
2) 2-(alpha-Hydroxyethyl)thiamine diphosphate + Enzyme N6-(lipoyl)lysine => [Dihydrolipoyllysine-residue acetyltransferase] S-acetyldihydrolipoyllysine + Thiamin diphosphate. Reaction R03270.
3) [Dihydrolipoyllysine-residue acetyltransferase] S-acetyldihydrolipoyllysine => Acetyl-CoA + Enzyme N6-(dihydrolipoyl)lysine. Reaction R02569.
- Alternative to steps 1-3: Pyruvate <=> Acetyl-CoA. Pyruvate + CoA + NAD+ <=> Acetyl-CoA + CO2 + NADH + H+ (R00209, EC 1.2.1.104). Catalysed by dihydrolipoyl dehydrogenase: lpdA (NQ514_13110). Alternatively: 2 Reduced ferredoxin + Acetyl-CoA + CO2 + 2 H+ <=> 2 Oxidized ferredoxin + Pyruvate + CoA (R01196, EC 1.2.7.1, 1.2.7.11). Catalysed by 2-oxoglutarate/2-oxoacid ferredoxin oxidoreductase subunit alpha: NQ514_12755; 2-oxoglutarate/2-oxoacid ferredoxin oxidoreductase subunit beta: NQ514_12750; pyruvate-ferredoxin/flavodoxin oxidoreductase: nifJ (NQ514_10950). Alternatively: Pyruvate + CoA + Oxidized flavodoxin <=> Acetyl-CoA + CO2 + Reduced flavodoxin (R10866, EC 1.2.8.1). Catalysed by pyruvate-ferredoxin/flavodoxin oxidoreductase: nifJ.
4) Enzyme N6-(dihydrolipoyl)lysine <=> Enzyme N6-(lipoyl)lysine. Enzyme N6-(dihydrolipoyl)lysine + NAD+ <=> Enzyme N6-(lipoyl)lysine + NADH + H+ (R07618, EC 1.8.1.4). Catalysed by dihydrolipoyl dehydrogenase: lpdA.

This pathway is Metabolic pathways - Intestinibacter bartlettii.
KEGG pathway ibr01100
Class: Pathway map
